GCF_020709455.1 (pascalaldo/bigg_models_data), a genome-scale metabolic model of an organism or community that the file does not name: subsystems with one or two reactions
The model file names no subsystems; reactions are grouped by the subsystem or pathway that their identifiers have in BiGG, VMH, KEGG or MetaCyc, so a group may be only a fragment of its pathway.

Alternate Carbon
- H+ + L-Lactaldehyde + NADPH <-> 1,3-Propanediol + NADP+ in the cytosol. 1,3-propanediol dehydrogenase, encoded by CLOINNGCF_020709455_15785.

Fatty Acid Metabolism
- 2 trans 4 cis decadienoyl CoA + H+ + NADPH -> Trans-Dec-2-enoyl-CoA + NADP+ in the cytosol. 2 4 dienoyl CoA reductase, encoded by CLOINNGCF_020709455_12055.
- ATP + 9 CoA + 7 FAD + 8 H2O + 8 NAD+ + Octadecenoate (n-C18:1) -> 9 Acetyl-CoA + AMP + 7 FADH2 + 8 H+ + 8 NADH + Diphosphate in the cytosol. FAO10, no gene assigned.

Pantothenate and CoA biosynthesis
- 2-Dehydropantoate <-> 3-Methyl-2-oxobutanoate + Formaldehyde in the cytosol. 2-dehydropantoate formaldehyde-lyase (3-methyl-2-oxobutanoate-forming) (EC 2.1.2.11, 4.1.2.12), no gene assigned.

Benzoate degradation
- CoA + 3-Oxoadipyl-CoA -> Acetyl-CoA + Succinyl-CoA in the cytosol. 3-oxoadipyl-CoA thiolase (EC 2.3.1.16, 2.3.1.174), encoded by CLOINNGCF_020709455_16290 or CLOINNGCF_020709455_16295.
- 4-Carboxymuconolactone + H+ -> 5-Oxo-4,5-dihydrofuran-2-acetate + CO2 in the cytosol. 4 carboxymuconolactone decarboxylase (EC 4.1.1.44), encoded by CLOINNGCF_020709455_18875.

Aromatic Acid Breakdown
- 4-Hydroxyphenylacetaldehyde + H2O + NAD+ <-> 4-Hydroxyphenylacetate + 2 H+ + NADH in the cytosol. Aldehyde dehydrogenase  4 hydroxyphenylacetaldehyde  NAD (EC 1.2.1.53), encoded by CLOINNGCF_020709455_05670.

Energy Production and Conversion
- H2O + Salicin 6-phosphate <-> 2-(Hydroxymethyl)phenol + Beta D glucose 6 phosphate in the cytosol. Salicin 6-phosphate glucohydrolase, encoded by CLOINNGCF_020709455_19015.
- Glyceraldehyde 3-phosphate + NAD+ + Phosphate -> 3-Phospho-D-glyceroyl phosphate + NADH + H+ in the cytosol. Glyceraldehyde-3-phosphate dehydrogenase, encoded by CLOINNGCF_020709455_04435.

Riboflavin metabolism
- FMN C17H19N4O9P + H2O -> Phosphate + Riboflavin C17H20N4O6 in the cytosol. Acid phosphatase (FMN) (EC 3.1.3.102, 3.1.3.2), encoded by CLOINNGCF_020709455_10600 or CLOINNGCF_020709455_11630 or CLOINNGCF_020709455_14955.

Alternate Carbon, Butanediol Metabolism
- R Acetoin + CoA + NAD+ -> Acetaldehyde + Acetyl-CoA + H+ + NADH in the cytosol. Acetoin dehydrogenase, encoded by CLOINNGCF_020709455_06055 or CLOINNGCF_020709455_14790.

aminophosphonate metabolism
- 2-Aminoethylphosphonate + Pyruvate -> Phosphonoacetaldehyde + L-Alanine + H+ in the cytosol. 2 aminoethylphosphonate pyruvate transaminase (EC 2.6.1.37), encoded by CLOINNGCF_020709455_17975.
- Phosphonoacetaldehyde + H2O -> Acetaldehyde + Phosphate in the cytosol. Phosphonoacetaldehyde hydrolase (EC 3.11.1.1), encoded by CLOINNGCF_020709455_17975.

Coenzymes and prosthetic groups
- 5-amino-1-(5-phospho-D-ribosyl)imidazole + H2O -> 4-Amino-5-hydroxymethyl-2-methylpyrimidine + Glycolaldehyde + 0.5 O2 + Phosphate in the cytosol. 4 amino 5 hydroxymethyl 2 methylpyrimidine synthetase, encoded by CLOINNGCF_020709455_07935.

Purine metabolism (De novo)
- 5-amino-1-(5-phospho-D-ribosyl)imidazole + ATP + CO2 + H2O -> 5-amino-1-(5-phospho-D-ribosyl)imidazole-4-carboxylate + ADP + 2 H+ + Phosphate in the cytosol. Phosphoribosylaminoimidazole carboxylase  ATP dependent, encoded by CLOINNGCF_020709455_03075.

IMP Biosynthesis
- 5-amino-1-(5-phospho-D-ribosyl)imidazole + CO2 <-> 5-amino-1-(5-phospho-D-ribosyl)imidazole-4-carboxylate + H+ in the cytosol. Phosphoribosylaminoimidazole carboxylase (EC 4.1.1.21), encoded by CLOINNGCF_020709455_03075.

Vitamin B12 and protoheme metabolism
- S-Adenosyl-L-methionine + 7 H+ + Uroporphyrinogen III -> S-Adenosyl-L-homocysteine + Precorrin-1 in the cytosol. SAMU3, encoded by CLOINNGCF_020709455_00195.
- S-Adenosyl-L-methionine + Precorrin-1 -> S-Adenosyl-L-homocysteine + Dihydrosirohydrochlorin + 8 H+ in the cytosol. ALMPC, encoded by CLOINNGCF_020709455_00195.

beta-Alanine metabolism
- L-Carnosine + H2O -> Beta-Alanine + L-Histidine in the cytosol. Nalpha-(beta-alanyl)-L-histidine hydrolase IR, encoded by CLOINNGCF_020709455_10790.
- Beta-Alanine + Pyruvate <-> L-Alanine + Malonate semialdehyde in the cytosol. B alanine pyruvate aminotransferase (EC 2.6.1.18), no gene assigned.

Cofactor and Prosthetic Group Biosynthesis, Pantothenate and CoA Biosynthesis
- ATP + H+ + Pantetheine 4'-phosphate -> Dephospho-CoA + Diphosphate in the cytosol. ATP:pantetheine-4'-phosphate adenylyltransferase (EC 2.7.7.3), encoded by CLOINNGCF_020709455_00090.

Pentose and glucuronate interconversions
- L-Arabinose + H+ + NADPH -> L Arabinitol + NADP+ in the cytosol. Arabinose reductase (EC 1.1.1.2, 1.1.1.21), encoded by CLOINNGCF_020709455_11035.

Aromatic Compound degradation
- ATP + Benzoate + CoA + 4 H+ -> AMP + Benzoyl-CoA + Diphosphate in the cytosol. Benzoate CoA ligase (EC 6.2.1.25), no gene assigned.
- CoA + 4 H+ + O-Succinylbenzoyl-CoA <-> Benzoyl-CoA + Succinyl-CoA in the cytosol. Benzoylsuccinyl-CoA thiolase, no gene assigned.

ROS Detoxification
- 2 Hydrogen peroxide -> 2 H2O + O2 in the cytosol. Catalase (EC 1.11.1.21, 1.11.1.6), encoded by CLOINNGCF_020709455_15515.
- 2 H+ + 2 Superoxide anion -> Hydrogen peroxide + O2 in the cytosol. Superoxide dismutase (EC 1.15.1.1), encoded by CLOINNGCF_020709455_05785.

Alternate Carbon and Nitrogen source, Amines and Polyamines Metabolism
- Choline sulfate + H2O -> Choline + H+ + Sulfate in the cytosol. CHOLINE-SULFATASE-RXN (EC 3.1.6.6), encoded by CLOINNGCF_020709455_02690.
- Putrescine + Pyruvate -> 4-Aminobutanal + L-Alanine in the cytosol. Putrescine Transaminase  pyruvate, no gene assigned.

Folate biosynthesis
- Dihydroneopterin -> 2 Amino 4 hydroxy 6 hydroxymethyl 7 8 dihydropteridine + Glycolaldehyde in the cytosol. Dihydroneopterin aldolase, no gene assigned.
- 2 Amino 4 hydroxy 6 hydroxymethyl 7 8 dihydropteridine + 4-Aminobenzoate -> Dihydropteroate + H2O in the cytosol. Dihydropteroate synthase, no gene assigned.

Energy Metabolism
- FADH2 + Menaquinone 8 -> FAD + Menaquinol 8 in the cytosol. Menaquinone:FAD oxidoreductase, encoded by CLOINNGCF_020709455_16310.

Transport, solvent extrusion
- Formaldehyde [cytosol] + H+ [periplasm] -> Formaldehyde [periplasm] + H+ [cytosol]. Formaldehyde extrusion  pp, encoded by CLOINNGCF_020709455_16115.

Phosphate and sulfur
- Ethanesulfonate + Flavin mononucleotide reduced C17H21N4O9P + O2 -> Acetaldehyde + FMN C17H19N4O9P + H2O + H+ + Sulfite in the cytosol. FMN dependent monooxygenase  ethanesulfonate, no gene assigned.

Iron uptake and metabolism
- Iron (Fe3+) + Pyoverdine P putida specific <-> Ferrypyoverdine P putida KT2440 specific in the extracellular space. Ferripyoverdine complex formation  P putida KT2440 specific, spontaneous (no gene).

Membrane bioenergetics
- FMN C17H19N4O9P + H+ + NADPH -> Flavin mononucleotide reduced C17H21N4O9P + NADP+ in the cytosol. FMN reductase  NADPH dependent, encoded by CLOINNGCF_020709455_02885.

Oxidoreduction of electron transfer metabolites
- Oxidized ferredoxin + Hydrogen -> Reduced ferredoxin + 2 H+ in the cytosol. FNRR3, encoded by CLOINNGCF_020709455_05665 or CLOINNGCF_020709455_10310.
- 4.5 H+ [cytosol] + NADH [cytosol] + Ubiquinone-8 [cytosol] -> 3.5 H+ [extracellular space] + NAD+ [cytosol] + Ubiquinol-8 [cytosol]. NADH dehydrogenase (ubiquinone-8 & 3.5 protons) (EC 1.6.5.3), encoded by CLOINNGCF_020709455_08840.

Cholesterol metabolism
- Farnesyl diphosphate + Isopentenyl diphosphate -> Geranylgeranyl diphosphate + Diphosphate in the cytosol. Farnesyltranstransferase (EC 2.5.1.29), encoded by CLOINNGCF_020709455_01125.

Alternate Carbon source
- D Galactosamine C6H13NO5 [periplasm] + Phosphoenolpyruvate [cytosol] -> D Galactosamine 6 phosphate C6H14NO8P [cytosol] + Pyruvate [cytosol]. D Galactosamine transport via PEPPyr  periplasm, encoded by CLOINNGCF_020709455_04370 and CLOINNGCF_020709455_09240 and CLOINNGCF_020709455_09245.
- D Galactosamine 6 phosphate C6H14NO8P + H2O -> Ammonium + D-Tagatose 6-phosphate in the cytosol. N Acetyl D Galactosamine 6 phosphate isomerase (EC 5.3.1.-), encoded by CLOINNGCF_020709455_09250.

Putative Transporters
- 4-Aminobutanoate [cytosol] + L-Glutamate [extracellular space] <-> 4-Aminobutanoate [extracellular space] + L-Glutamate [cytosol]. 4-aminobutyrate/glutamate antiport, encoded by CLOINNGCF_020709455_06905.

Glyoxylate Metabolism
- ATP + (R)-Glycerate -> 3-Phospho-D-glycerate + ADP + H+ in the cytosol. Glycerate kinase (EC 2.7.1.31), encoded by CLOINNGCF_020709455_14615 or CLOINNGCF_020709455_18735.
- Glyoxylate + H+ + NADH -> Glycolate + NAD+ in the cytosol. Glycolate dehydrogenase (NAD) (EC 1.1.1.26, 1.1.1.29, 1.1.1.79), encoded by CLOINNGCF_020709455_09360.

Glutathione metabolism
- Reduced glutathione + H2O -> Cys Gly + L-Glutamate in the cytosol. Glutathione hydralase (periplasmic) (EC 3.4.19.13), encoded by CLOINNGCF_020709455_19845.

Nitrite metabolism
- 2 H+ + Hydroxylamine + NADH <-> H2O + NAD+ + Ammonium in the cytosol. Hydroxylamine reductase (EC 1.7.1.10, 1.7.99.1), encoded by CLOINNGCF_020709455_12540.

Glyoxylate and dicarboxylate metabolism
- (R)-3-Hydroxybutyryl-CoA <-> Crotonoyl-CoA + H2O in the cytosol. (3R)-3-Hydroxybutanoyl-CoA hydro-lyase (EC 4.2.1.55), encoded by CLOINNGCF_020709455_16320.
- Glyoxylate + L-Serine <-> Glycine + Hydroxypyruvate in the cytosol. Serine-glyoxilate aminotransferase (EC 2.6.1.45), encoded by CLOINNGCF_020709455_05510.

Citrate cycle (TCA cycle)
- Isocitrate + NAD+ <-> 2-Oxoglutarate + CO2 + NADH in the cytosol. Isocitrate dehydrogenase (NAD) (EC 1.1.1.286, 1.1.1.41), encoded by CLOINNGCF_020709455_09530.

Polyprenyl Metabolism
- Geranylgeranyl diphosphate + 7 Isopentenyl diphosphate + H+ -> 7 Diphosphate + Undecaprenyl diphosphate in the cytosol. IPDPUDCT, no gene assigned.

Amino acid metabolism: Valine, Leucine and Isoleucine biosynthesis
- (S)-2-Aceto-2-hydroxybutanoate -> (R)-3-Hydroxy-3-methyl-2-oxopentanoate in the cytosol. Ketol-acid reductoisomerase, encoded by CLOINNGCF_020709455_03625.
- (R)-3-Hydroxy-3-methyl-2-oxopentanoate + H+ + NADPH -> (R)-2,3-Dihydroxy-3-methylpentanoate + NADP+ in the cytosol. Ketol-acid reductoisomerase, (R)-2,3-Dihydroxy-3-methylpentanoate forming, encoded by CLOINNGCF_020709455_03625.

Fatty acid synthesis
- Acetyl-CoA + 22 H+ + 8 Malonyl CoA + 15 NADPH -> 8 CO2 + 9 CoA + 7 H2O + 15 NADP+ + Octadecenoate (n-C18:1) in the cytosol. B-ketoacyl synthetase (n-C18:1), encoded by (CLOINNGCF_020709455_13480 and CLOINNGCF_020709455_13485 and CLOINNGCF_020709455_13490) or (CLOINNGCF_020709455_13480 and CLOINNGCF_020709455_13485 and CLOINNGCF_020709455_13490 and CLOINNGCF_020709455_13495).

Terpenoid backbone biosynthesis
- 2-C-methyl-D-erythritol 2,4-cyclodiphosphate + Reduced ferredoxin + H+ <-> Oxidized ferredoxin + 1-hydroxy-2-methyl-2-(E)-butenyl 4-diphosphate + H2O in the cytosol. MECDPDH4E, encoded by CLOINNGCF_020709455_01355.

Methylglyoxal Metabolism
- Dihydroxyacetone phosphate -> Methylglyoxal + Phosphate in the cytosol. Methylglyoxal synthase (EC 4.2.3.3), spontaneous (no gene).

Inositol phosphate metabolism
- D-Glucose 6-phosphate -> 1D-myo-Inositol 1-phosphate in the cytosol. Myo Inositol 1 phosphate synthase (EC 5.5.1.4), no gene assigned.

Inositol Metabolism
- CoA + Malonate semialdehyde + NAD+ -> Acetyl-CoA + CO2 + NADH in the cytosol. Methylmalonate-semialdehyde dehydrogenase (malonic semialdehyde) (EC 1.2.1.18, 1.2.1.27), no gene assigned.

Mannitol Metabolism
- D-Mannitol + NAD+ -> D-Fructose + H+ + NADH in the cytosol. Mannitol dehydrogenase (fructose) (EC 1.1.1.11, 1.1.1.67), encoded by CLOINNGCF_020709455_19000.
- D-Mannitol + NAD+ <-> H+ + D-Mannose + NADH in the cytosol. Mannitol dehydrogenase (EC 1.1.1.255), encoded by CLOINNGCF_020709455_19000.

Alanine, aspartate and glutamate metabolism
- H+ + Malonate semialdehyde <-> Acetaldehyde + CO2 in the cytosol. MSADC, no gene assigned.
- Pyruvate + L-Serine -> L-Alanine + Hydroxypyruvate in the cytosol. Serine-pyruvate aminotransferase (EC 2.6.1.51), encoded by CLOINNGCF_020709455_05510.

Sulfur metabolism
- Methanethiol + 3 H2O + 3 NADP+ <-> 4 H+ + Methanesulfonate + 3 NADPH in the cytosol. Metanesulfonate reductase  NADPH2 (EC 1.8.2.2), no gene assigned.

Cofactor biosynthesis: Folate biosynthesis
- 2 H+ + 5,10-Methylenetetrahydrofolate + NADPH -> 5-Methyltetrahydrofolate + NADP+ in the cytosol. 5, 10 methylenetetrahydrofolate reductase NADPH (EC 1.5.1.20), encoded by CLOINNGCF_020709455_08490.

Other
- H+ + Ammonia <-> Ammonium in the cytosol. Ammomnium proton dissociation, spontaneous (no gene).

Biomass and maintenance functions
- ATP + H2O -> ADP + H+ + Phosphate in the cytosol. Nucleoside-triphosphatase (ATP) (EC 3.6.1.15, 3.6.1.3, 3.6.1.5, 3.6.1.8, 3.6.3.1, 3.6.3.10, 3.6.3.11, 3.6.3.12, 3.6.3.14, 3.6.3.15, 3.6.3.16, 3.6.3.17, 3.6.3.18, 3.6.3.19, 3.6.3.2, 3.6.3.20, 3.6.3.21, 3.6.3.22, 3.6.3.23, 3.6.3.24, 3.6.3.25, 3.6.3.26, 3.6.3.27, 3.6.3.28, 3.6.3.29, 3.6.3.3, 3.6.3.30, 3.6.3.31, 3.6.3.32, 3.6.3.33, 3.6.3.34, 3.6.3.35, 3.6.3.36, 3.6.3.37, 3.6.3.38, 3.6.3.39, 3.6.3.4, 3.6.3.40, 3.6.3.41, 3.6.3.42, 3.6.3.43, 3.6.3.44, 3.6.3.46, 3.6.3.47, 3.6.3.48, 3.6.3.49, 3.6.3.5, 3.6.3.50, 3.6.3.51, 3.6.3.52, 3.6.3.53, 3.6.3.54, 3.6.3.6, 3.6.3.7, 3.6.3.8, 3.6.3.9, 3.6.4.1, 3.6.4.10, 3.6.4.11, 3.6.4.12, 3.6.4.13, 3.6.4.2, 3.6.4.3, 3.6.4.4, 3.6.4.5, 3.6.4.6, 3.6.4.7, 3.6.4.8, 3.6.4.9), encoded by CLOINNGCF_020709455_11150.
- ATP + H2O -> ADP + H+ + Phosphate in the cytosol. ATP maintenance requirement (EC 3.6.1.15, 3.6.1.3, 3.6.1.5), no gene assigned.

Nitrogen metabolism
- 5 H+ + 3 NADPH + Nitrite -> 2 H2O + 3 NADP+ + Ammonium in the cytosol. Nitrite Reductase (NADPH) (EC 1.7.1.4), encoded by CLOINNGCF_020709455_01265.

TCA cycle
- 2-Oxoglutarate + CoA + Oxidized ferredoxin -> H+ + CO2 + Reduced ferredoxin + Succinyl-CoA in the cytosol. 2-oxoglutarate synthase (rev) (EC 1.2.7.3), encoded by CLOINNGCF_020709455_00430.
- ATP + Bicarbonate + Pyruvate -> ADP + H+ + Oxaloacetate + Phosphate in the cytosol. Pyruvate carboxylase (EC 6.4.1.1), encoded by CLOINNGCF_020709455_13135 or CLOINNGCF_020709455_16380.

Vitamins and Cofactor Biosynthesis
- D-4'-Phosphopantothenate + CTP + L-Cysteine -> N-((R)-4-Phosphopantothenoyl)-L-cysteine + CDP + H+ + Phosphate in the cytosol. Phosphopantothenate-cysteine ligase (EC 6.3.2.5), encoded by CLOINNGCF_020709455_13400.

CoA Biosynthesis
- D-4'-Phosphopantothenate + ATP + L-Cysteine -> N-((R)-4-Phosphopantothenoyl)-L-cysteine + AMP + H+ + Diphosphate in the cytosol. 4'-Phosphopantothenate:L-cysteine ligase (EC 6.3.2.5), encoded by CLOINNGCF_020709455_13400.

Translation
- Alpha-D-Ribose 5-phosphate + Uracil -> H2O + Pseudouridine 5 phosphate in the cytosol. Pseudouridylate synthase, encoded by CLOINNGCF_020709455_09670.

Raffinose Metabolism
- H2O + Raffinose -> D-Fructose + Melibiose in the cytosol. Raffinose hydrolyzing enzyme (EC 3.2.1.26), encoded by CLOINNGCF_020709455_10255.

Redox Metabolism
- 6 Reduced ferredoxin + 8 H+ + Sulfite -> 6 Oxidized ferredoxin + 3 H2O + Hydrogen sulfide in the cytosol. MNXR84814, no gene assigned.

Thiamine metabolism
- H2O + Thiamin monophosphate -> Phosphate + Thiamin in the cytosol. Thiamin phosphatase (EC 3.1.3.2), no gene assigned.

Tryptophan metabolism
- 2-Oxoglutarate + L-Tryptophan <-> L-Glutamate + Indolepyruvate in the cytosol. Tryptophan transaminase (EC 2.6.1.27), encoded by CLOINNGCF_020709455_16950.

Aminosugar metabolism
- H2O + UDP-N-acetyl-D-glucosamine <-> N-Acetyl-D-mannosamine + H+ + UDP in the cytosol. UDP-N-acetyl-D-glucosamine 2-epimerase (Hydrolysis) (EC 3.2.1.183, 5.1.3.14, 5.1.3.7), encoded by CLOINNGCF_020709455_11055.
- UDP-N-acetyl-D-glucosamine <-> UDP-N-acetyl-D-galactosamine in the cytosol. UDP-N-acetylglucosamine 4-epimerase (EC 5.1.3.2, 5.1.3.7), encoded by CLOINNGCF_020709455_11055.

Amino sugar and nucleotide sugar metabolism
- H+ + NADH + UDP-N-acetyl-3-O-(1-carboxyvinyl)-D-glucosamine -> NAD+ + UDP-N-acetylmuramate in the cytosol. UAGHD, encoded by CLOINNGCF_020709455_16180.